Cardiolipin Biosynthesis CL(16:0/16:1(11Z)/18:1(9Z)/20:1(11Z)) (SMP0011652, PW012510)

Organism: Saccharomyces cerevisiae
Category: Metabolite Pathway / Metabolic

Summary
The biosynthesis of cardiolipin (CL) begins in the endoplasmic reticulum. Glycerone phosphate interacts with an NADPH resulting in the release of NADP and glycerol 3-phosphate. Glycerol 3-phosphate reacts with glycerol-3-phosphate O-acyltransferase resulting in the release of 1-acyl-sn-glycerol 3-phosphate (lysophosphatidic acid or LysoPA). The resulting compound reacts with an acyl-CoA via lysophosphatidate acyltransferase, resulting in the release of a phosphatidic acid (PA or 1,2-diacyl-sn-glycerol 3-phosphate). Phosphatidic acid is transported to the mitochondrial outer membrane. Once in, it gets transported into the mitochondrial inner membrane. The phosphatidic acid reacts with cytidine triphosphate through a phosphatidate cytidyltransferase resulting in the release of a CDP-diacylglycerol (CDP-DG). The resulting compound reacts with a glycerol 3-phosphate through a CDP-diacylglycerol-glycerol-3-phosphate 3-phosphatidyltransferase resulting in the release of cytidine monophosphate and phosphatidylglycerophosphate (PGP). PGP reacts with phosphatidylglycerophosphatase GEP4 resulting in the release of phosphatidylglycerol (PG). PG reacts with a CDP-DG through a cardiolipin synthase resulting in the release of CL and cytidine monophosphate. Cardiolipin remodelling begins with the removal of an acyl chain to form 1-monolysocardiolipin (1-MLCL) via the lipase Cld1p. This is followed by the enzyme Taz1p transferring an acyl chain from a phospholipid (e.g. phosphatidylcholine) to reform cardiolipin.

Steps
1. Hydrogen Ion + Glycerone phosphate + NADPH => NADP + Glycerol 3-phosphate
2. (2E)-Hexadecenoyl-CoA + Glycerol 3-phosphate => Coenzyme A + 1-palmitoylglycerol 3-phosphate; enzyme: Glycerol-3-phosphate O-acyltransferase (GPT2, SCT1)
3. Palmityl-CoA + 1-palmitoylglycerol 3-phosphate => Coenzyme A + PA(16:0/16:1(11Z)); enzyme: oleoyl-CoA: lysophosphatidate acyltransferase (LOA1, ALE1, TGL4, SLC1, TGL5)
4. Transport: PA(16:0/16:1(11Z)) [Mitochondrial Outer Membrane] => PA(16:0/16:1(11Z)) [Inner Membrane]; transporter: Ups1/Mdm35p heterodimer (UPS1, MDM35)
5. Transport: PA(16:0/16:1(11Z)) [Endoplasmic Reticulum] => PA(16:0/16:1(11Z)) [Mitochondrial Outer Membrane]; transporter: ERMES COMPLEX (MMM1, MDM12, MDM10, MDM34)
6. Cytidine triphosphate + PA(16:0/16:1(11Z)) + Hydrogen Ion => CDP-DG(16:0/16:1(11Z)) + Pyrophosphate; enzyme: Phosphatidate cytidylyltransferase (CDS1, TAM41); EC 2.7.7.41
7. CDP-DG(16:0/16:1(11Z)) + Glycerol 3-phosphate => Cytidine monophosphate + Hydrogen Ion + PGP(16:0/16:1(11Z)); enzyme: CDP-diacylglycerol--glycerol-3-phosphate 3-phosphatidyltransferase (PGS1); EC 2.7.8.5
8. Water + PGP(16:0/16:1(11Z)) => PG(16:0/16:1(11Z)) + Phosphate; enzyme: Phosphatidylglycerophosphatase GEP4, mitochondrial (GEP4); EC 3.1.3.27
9. PG(16:0/16:1(11Z)) + CDP-DG(18:1(9Z)/20:1(11Z)) => Cytidine monophosphate + Hydrogen Ion + CL(16:0/16:1(11Z)/18:1(9Z)/20:1(11Z)); enzyme: Cardiolipin synthase (CMP-forming) (CRD1); EC 2.7.8.41
10. CL(16:0/16:1(11Z)/18:1(9Z)/20:1(11Z)) => CL(16:0/16:1(11Z)/18:1(9Z)/20:1(11Z)) (the change is not specified)
11. CL(16:0/16:1(11Z)/18:1(9Z)/20:1(11Z)) => 1-MLCL(0:0/16:0/16:0/16:0); enzyme: lipase Cldp1 (CENPK1137D_3078)
12. 1-MLCL(0:0/16:0/16:0/16:0) => 2-MLCL(16:0/16:0/16:0/0:0)
13. 2-MLCL(16:0/16:0/16:0/0:0) => 2-MLCL(16:0/16:0/16:0/0:0) (the change is not specified)
14. 2-MLCL(16:0/16:0/16:0/0:0) => CL(16:0/16:1(11Z)/18:1(9Z)/20:1(11Z)); enzyme: transacylase Taz1p (CENPK1137D_1833)

Proteins
Glycerol-3-phosphate O-acyltransferase 2 (GPT2, P36148); Glycerol-3-phosphate O-acyltransferase 1 (SCT1, P32784); acyl-CoA:lyso-phospholipid acyltransferase (ALE1, Q08548); Probable 1-acyl-sn-glycerol-3-phosphate acyltransferase (SLC1, P33333); Lipase 4 (TGL4, P36165); Lysophosphatidic acid:oleoyl-CoA acyltransferase 1 (LOA1, Q06508); Lipase 5 (TGL5, Q12043); CDP-diacylglycerol--glycerol-3-phosphate 3-phosphatidyltransferase (PGS1, P25578); Phosphatidate cytidylyltransferase, mitochondrial (TAM41, P53230); Phosphatidylglycerophosphatase GEP4, mitochondrial (GEP4, P38812); Protein UPS1, mitochondrial (UPS1, Q05776); Mitochondrial distribution and morphology protein 34 (MDM34, P53083); Phosphatidate cytidylyltransferase (CDS1, P38221); Mitochondrial distribution and morphology protein 35 (MDM35, O60200); Maintenance of mitochondrial morphology protein 1 (MMM1, P41800); Mitochondrial distribution and morphology protein 10 (MDM10, P18409); Mitochondrial distribution and morphology protein 12 (MDM12, Q92328); Cardiolipin synthase (CMP-forming) (CRD1, Q07560); lipase Cldp1 (CENPK1137D_3078, N1P9W4); transacylase Taz1p (CENPK1137D_1833, N1NWI7)

Metabolites
(2E)-Hexadecenoyl-CoA; 1-MLCL(0:0/16:0/16:0/16:0); 1-palmitoylglycerol 3-phosphate; 2-MLCL(16:0/16:0/16:0/0:0); CDP-DG(16:0/16:1(11Z)); CDP-DG(18:1(9Z)/20:1(11Z)); CL(16:0/16:1(11Z)/18:1(9Z)/20:1(11Z)); Coenzyme A; Cytidine monophosphate; Cytidine triphosphate; Glycerol 3-phosphate; Glycerone phosphate; Hydrogen Ion; NADP; NADPH; PA(16:0/16:1(11Z)); PG(16:0/16:1(11Z)); PGP(16:0/16:1(11Z)); Palmityl-CoA; Phosphate; Pyrophosphate; Water

References
PMID 24184646, PMID 8196651, PMID 7961476, PMID 15210723, PMID 7476212, PMID 8789261, PMID 9169874, PMID 11544256, PMID 8196765, PMID 24374639, PMID 7608137, PMID 1332308, PMID 8972579